One subsystem of Lactobacillus backii strain TMW 1.1988 (Tjmoutinho/Lactobacillus), a genome-scale metabolic model of Loigolactobacillus backii: 3 reactions and 2 genes.
The model file names no subsystems; reactions are grouped by the subsystem or pathway that their identifiers have in BiGG, VMH, KEGG or MetaCyc, so a group may be only a fragment of its pathway.

reaction | equation | compartment | EC | gene rule | PMID
GTP 7,8-8,9-dihydrolase | H2O + GTP -> Formate + H+ + 7,8-Dihydroneopterin 3'-triphosphate | cytosol | 3.5.4.16 | 375175_._19_._peg_._2668 or 375175_._19_._peg_._495 | -
1,4-dihydroxy-2-naphthoate octaprenyltransferase | 1-4-Dihydroxy-2-naphthoate + Farnesylfarnesylgeraniol -> CO2 + PPi + 2-Demethylmenaquinol 8 | cytosol | 2.5.1.74 | - | -
S-adenosylmethione:2-demthylmenaquinole methyltransferase (menaquinone 8) | S-Adenosyl-L-methionine + 2-Demethylmenaquinol 8 -> S-Adenosyl-homocysteine + H+ + Menaquinol 8 | cytosol | 2.1.1.163 | - | -

Subsystem: superpathway of chorismate metabolism